One subsystem of Path2Models BMID000000141324, a genome-scale metabolic model of Salmonella paratyphi A (strain AKU_12601): 1 reaction and 4 genes.
The model assigns no subsystems; reactions are grouped by the KEGG pathway of their KEGG reaction, so a group may be only a fragment of its pathway. Arrows are two-way because the pipeline did not curate directions.

- CoA + 3-oxo-3-phenylpropionyl-CoA <-> acetyl-CoA(4-) + benzoyl-CoA in the intracellular. R05506 (EC 2.3.1.-, 2.3.1.16), encoded by SSPA0439 or SSPA3559 or MetaCyc_GH9O_576_MONOMER or MetaCyc_GH9O_4928_MONOMER.

Subsystem: Ethylbenzene degradation